KBase model GCF_000091125.1: Vitamin B6 metabolism
Organism: Sphingobium indicum UT26S
8 reactions and 6 genes.
The model file names no subsystems; reactions are grouped by the subsystem or pathway that their identifiers have in BiGG, VMH, KEGG or MetaCyc, so a group may be only a fragment of its pathway.

1. pyridoxine 5'-phosphate synthase, EC 2.6.99.2
   1-deoxy-D-xylulose5-phosphate + 3-Amino-2-oxopropyl phosphate -> 2 H2O + Phosphate + H+ + Pyridoxine phosphate  (cytosol)
   Genes: SJA_RS03160
   KEGG R05838

2. Pyridoxine 5-phosphate:oxygen oxidoreductase (deaminating), EC 1.4.3.5
   O2 + Pyridoxine phosphate -> Pyridoxal phosphate + H2O2  (cytosol)
   Genes: pdxH [SJA_RS00865]
   KEGG R00278

3. D-erythrose 4-phosphate:NAD+ oxidoreductase, EC 1.2.1.72
   H2O + NAD + D-Erythrose4-phosphate -> NADH + 2 H+ + 4-Phosphoerythronate  (cytosol)
   Genes: gap [SJA_RS06170]
   KEGG R01825

4. Pyridoxamine-5'-phosphate:oxygen oxidoreductase (deaminating), EC 1.4.3.5
   H2O + O2 + Pyridoxamine phosphate -> NH3 + Pyridoxal phosphate + H2O2  (cytosol)
   Genes: pdxH [SJA_RS00865]
   KEGG R00277

5. NAD-dependent threonine 4-phosphate dehydrogenase, EC 1.1.1.262
   NAD + 4-(Phosphonooxy)-threonine <-> NADH + H+ + 2-Amino-3-oxo-4-phosphonooxybutyrate  (cytosol)
   Genes: pdxA [SJA_RS12135]
   KEGG R05681

6. O-Phospho-4-hydroxy-L-threonine phospho-lyase (adding water), EC 4.2.3.1
   H2O + 4-(Phosphonooxy)-threonine -> Phosphate + 4-Hydroxy-L-threonine  (cytosol)
   Genes: thrC [SJA_RS03205]
   KEGG R05086

7. O-Phospho-4-hydroxy-L-threonine:2-oxoglutarate aminotransferase, EC 2.6.1.52
   2-Oxoglutarate + 4-(Phosphonooxy)-threonine <-> L-Glutamate + 2-Oxo-3-hydroxy-4-phosphobutanoate  (cytosol)
   Genes: SJA_RS00905
   KEGG R05085

8. Pyridoxal 5-phosphate synthase
   L-Glutamine + Glyceraldehyde3-phosphate + D-Ribulose5-phosphate -> 3 H2O + Phosphate + Pyridoxal phosphate + L-Glutamate + H+  (cytosol)